Galactose metabolism in Streptococcus equi subsp zooepidemicus MGCS10565
Subsystem of AGORA2 Streptococcus equi subsp zooepidemicus MGCS10565, a genome-scale metabolic model of Streptococcus equi subsp zooepidemicus MGCS10565, version 2.01. It holds 8 reactions and 13 genes.

1. 6-phospho-beta-galactosidase, EC 3.2.1.85
   H2O + Lactose 6-phosphate <-> 6-Phospho-D-galactose + beta D-glucose  (cytosol)
   Genes: SEZ_RS02415
   MetaNetX MNXR59466

2. galactose-6-phosphate isomerase, EC 5.3.1.26
   6-Phospho-D-galactose <-> D-Tagatose 6-phosphate  (cytosol)
   Genes: SEZ_RS02380 or SEZ_RS02385
   MetaNetX MNXR55526

3. UTP-Glucose-1-Phosphate Uridylyltransferase, EC 2.7.7.9
   D-Glucose 1-phosphate + H+ + UTP <-> Diphosphate + UDPglucose  (cytosol)
   Genes: SEZ_RS01140 or SEZ_RS01220
   MetaNetX MNXR69105

4. UDPglucose 4-Epimerase, EC 5.1.3.2
   UDPglucose <-> UDP-D-galactose(2-)  (cytosol)
   Genes: SEZ_RS08515 or SEZ_RS04220
   KEGG R00291; MetaNetX MNXR105057

5. Galactose-1-Phosphate Uridylyltransferase, EC 2.7.7.10, 2.7.7.64
   D-galactopyranose 1-phosphate + H+ + UTP <-> Diphosphate + UDP-D-galactose(2-)  (cytosol)
   Genes: SEZ_RS08510
   Rhea 14212; KEGG R00502; MetaNetX MNXR100014

6. b-galactosidase, EC 3.2.1.23
   H2O + Lactose -> D-Galactose + D-glucose  (cytosol)
   Genes: SEZ_RS03690 or SEZ_RS07215
   MetaNetX MNXR93705

7. Galactokinase, EC 2.7.1.6
   ATP + D-Galactose -> ADP + D-galactopyranose 1-phosphate + H+  (cytosol)
   Genes: SEZ_RS08505
   MetaNetX MNXR32659

8. Tagatose-bisphosphate aldolase, EC 4.1.2.40
   D-Tagatose 1,6-biphosphate <-> Dihydroxyacetone phosphate + Glyceraldehyde 3-phosphate  (cytosol)
   Genes: SEZ_RS02395 or SEZ_RS03680
   MetaNetX MNXR51075

Genes: SEZ_RS02415, SEZ_RS02380, SEZ_RS02385, SEZ_RS08505, SEZ_RS08510, SEZ_RS01140, SEZ_RS01220, SEZ_RS03690, SEZ_RS07215, SEZ_RS02395, SEZ_RS03680, SEZ_RS08515, SEZ_RS04220